One subsystem of akk_GCF_018847015.1 (Zhangjyfree/fast-mic-manuscript), a genome-scale metabolic model of an organism or community that the file does not name: 12 reactions and 3 genes.

reaction | equation | compartment | EC | gene rule | PMID
methionine aminotransferase | L-Tyrosine + 4-methylthio 2-oxobutyrate <-> L-Methionine + p-hydroxyphenylpyruvate | cytosol | 2.6.1.1, 2.6.1.57, 2.6.1.5, 2.6.1.27 | NZ_CP072018_1_154 or NZ_CP072018_1_2164 or NZ_CP072018_1_2509 | -
2-keto-4-methylthiobutyrate transamination | L-Glutamate + 4-methylthio 2-oxobutyrate <-> L-Methionine + 2-Oxoglutarate | cytosol | 2.6.1.1, 2.6.1.57, 2.6.1.27 | NZ_CP072018_1_154 or NZ_CP072018_1_2164 or NZ_CP072018_1_2509 | -
L-Aspartate:2-oxoglutarate aminotransferase | 2-Oxoglutarate + L-Aspartate <-> Oxaloacetate + L-Glutamate | cytosol | 2.6.1.1, 2.6.1.57, 2.6.1.27 | NZ_CP072018_1_154 or NZ_CP072018_1_2164 or NZ_CP072018_1_2509 | -
L-Tryptophan:2-oxoglutarate aminotransferase | 2-Oxoglutarate + L-Tryptophan <-> L-Glutamate + Indolepyruvate | cytosol | 2.6.1.1, 2.6.1.57, 2.6.1.27 | NZ_CP072018_1_154 or NZ_CP072018_1_2164 or NZ_CP072018_1_2509 | -
L-Phenylalanine:2-oxoglutarate aminotransferase | 2-Oxoglutarate + L-Phenylalanine <-> L-Glutamate + Phenylpyruvate | cytosol | 2.6.1.1, 2.6.1.57, 2.6.1.27 | NZ_CP072018_1_154 or NZ_CP072018_1_2164 or NZ_CP072018_1_2509 | -
L-Tyrosine:2-oxoglutarate aminotransferase | 2-Oxoglutarate + L-Tyrosine <-> L-Glutamate + p-hydroxyphenylpyruvate | cytosol | 2.6.1.1, 2.6.1.57, 2.6.1.27 | NZ_CP072018_1_154 or NZ_CP072018_1_2164 or NZ_CP072018_1_2509 | -
L-Cysteine:2-oxoglutarate aminotransferase | 2-Oxoglutarate + L-Cysteine <-> L-Glutamate + Mercaptopyruvate | cytosol | 2.6.1.1, 2.6.1.57, 2.6.1.27 | NZ_CP072018_1_154 or NZ_CP072018_1_2164 or NZ_CP072018_1_2509 | -
L-Cysteate:2-oxoglutarate aminotransferase | 2-Oxoglutarate + L-Cysteate <-> L-Glutamate + 3-Sulfopyruvate | cytosol | 2.6.1.1, 2.6.1.57, 2.6.1.27 | NZ_CP072018_1_154 or NZ_CP072018_1_2164 or NZ_CP072018_1_2509 | -
3-Sulfino-L-alanine:2-oxoglutarate aminotransferase | 2-Oxoglutarate + 3-Sulfinoalanine <-> L-Glutamate + 3-Sulfinopyruvate | cytosol | 2.6.1.1, 2.6.1.57, 2.6.1.27 | NZ_CP072018_1_154 or NZ_CP072018_1_2164 or NZ_CP072018_1_2509 | -
5-Hydroxy-L-tryptophan:2-oxoglutarate aminotransferase | 2-Oxoglutarate + 5-Hydroxy-L-tryptophan <-> L-Glutamate + 5-Hydroxyindolepyruvate | cytosol | 2.6.1.1, 2.6.1.57, 2.6.1.27 | NZ_CP072018_1_154 or NZ_CP072018_1_2164 or NZ_CP072018_1_2509 | -
L-erythro-4-Hydroxyglutamate:2-oxoglutarate aminotransferase | 2-Oxoglutarate + (2S,4R)-2-amino-4-hydroxypentanedioate <-> L-Glutamate + (2R)-2-hydroxy-4-oxopentanedioate | cytosol | 2.6.1.1, 2.6.1.57, 2.6.1.27 | NZ_CP072018_1_154 or NZ_CP072018_1_2164 or NZ_CP072018_1_2509 | -
L-arogenate:2-oxoglutarate aminotransferase | Oxaloacetate + Pretyrosine <-> L-Aspartate + Prephenate | cytosol | 2.6.1.1, 2.6.1.57, 2.6.1.27 | NZ_CP072018_1_154 or NZ_CP072018_1_2164 or NZ_CP072018_1_2509 | -

Subsystem: L-tyrosine degradation I